Reactions with no subsystem in Homo sapiens (part 1 of 6)
Subsystem of Generic genome-scale metabolic model of Homo sapiens (WalhoutLab/eFPA), a genome-scale metabolic model of Homo sapiens. It holds 1660 reactions and 1 gene.

- -> 1.11014 glyceraldehyde [extracellular] + Major Nutrient in Blood Serum. UPKm01981s[s], encoded by NA.
- 10 Major Nutrient in Blood Serum ->. EX_majorNutr, encoded by NA.
- -> 0.153784 cholesterol-ester pool [extracellular] + Major Nutrient in Blood Serum. UPKm01451s[s], encoded by NA.
- -> 0.555069 glucose [extracellular] + Major Nutrient in Blood Serum. UPKm01965s[s], encoded by NA.
- -> 0.67936 lysine [extracellular] + Major Nutrient in Blood Serum. UPKm02426s[s], encoded by NA.
- -> 1.12241 alanine [extracellular] + Major Nutrient in Blood Serum. UPKm01307s[s], encoded by NA.
- -> 0.684247 glutamine [extracellular] + Major Nutrient in Blood Serum. UPKm01975s[s], encoded by NA.
- -> 1.33214 glycine [extracellular] + Major Nutrient in Blood Serum. UPKm01986s[s], encoded by NA.
- -> 0.594842 urate [extracellular] + Major Nutrient in Blood Serum. UPKm03120s[s], encoded by NA.
- -> 0.969953 (R)-3-hydroxybutanoate [extracellular] + Major Nutrient in Blood Serum. UPKm00157s[s], encoded by NA.
- -> 1.1227 L-lactate [extracellular] + Major Nutrient in Blood Serum. UPKm02403s[s], encoded by NA.
- -> 0.258624 cholesterol [extracellular] + Major Nutrient in Blood Serum. UPKm01450s[s], encoded by NA.
- -> 3.12089 methanol [extracellular] + Major Nutrient in Blood Serum. UPKm02470s[s], encoded by NA.
- -> 1.66512 urea [extracellular] + Major Nutrient in Blood Serum. UPKm03121s[s], encoded by NA.
- -> 1e-05 chylomicron [extracellular] + 6.88364 Major Nutrient in Blood Serum. UPKm01570s[s], encoded by NA.
- -> 1e-05 VLDL [extracellular] + 1.36726 Major Nutrient in Blood Serum. UPKm03147s[s], encoded by NA.
- -> 0.000293516 HDL [extracellular] + Major Nutrient in Blood Serum. UPKm02048s[s], encoded by NA.
- -> 4.23891e-05 LDL [extracellular] + Major Nutrient in Blood Serum. UPKm02353s[s], encoded by NA.
- -> 0.644511 histidine [extracellular] + Major Nutrient in Blood Serum. UPKm02125s[s], encoded by NA.
- -> 0.762342 isoleucine [extracellular] + Major Nutrient in Blood Serum. UPKm02184s[s], encoded by NA.
- -> 0.762342 leucine [extracellular] + Major Nutrient in Blood Serum. UPKm02360s[s], encoded by NA.
- -> 0.670179 methionine [extracellular] + Major Nutrient in Blood Serum. UPKm02471s[s], encoded by NA.
- -> 0.605357 phenylalanine [extracellular] + Major Nutrient in Blood Serum. UPKm02724s[s], encoded by NA.
- -> 0.839487 threonine [extracellular] + Major Nutrient in Blood Serum. UPKm02993s[s], encoded by NA.
- -> 0.489647 tryptophan [extracellular] + Major Nutrient in Blood Serum. UPKm03089s[s], encoded by NA.
- -> 0.853622 valine [extracellular] + Major Nutrient in Blood Serum. UPKm03135s[s], encoded by NA.
- -> 0.756892 asparagine [extracellular] + Major Nutrient in Blood Serum. UPKm01369s[s], encoded by NA.
- -> 0.551903 tyrosine [extracellular] + Major Nutrient in Blood Serum. UPKm03101s[s], encoded by NA.
- -> 0.825354 cysteine [extracellular] + Major Nutrient in Blood Serum. UPKm01628s[s], encoded by NA.
- -> 0.570741 arginine [extracellular] + Major Nutrient in Blood Serum. UPKm01365s[s], encoded by NA.
- -> 0.868568 proline [extracellular] + Major Nutrient in Blood Serum. UPKm02770s[s], encoded by NA.
- -> 0.951533 serine [extracellular] + Major Nutrient in Blood Serum. UPKm02896s[s], encoded by NA.
- -> 0.684356 glutamate [extracellular] + Major Nutrient in Blood Serum. UPKm01974s[s], encoded by NA.
- -> 0.757025 D-aspartate [extracellular] + Major Nutrient in Blood Serum. UPKm01641s[s], encoded by NA.
- -> 0.161473 1,2-diacylglycerol-LD-TAG pool [extracellular] + Major Nutrient in Blood Serum. UPKm00240s[s], encoded by NA.
- -> 0.113263 TAG-VLDL pool [extracellular] + Major Nutrient in Blood Serum. UPKm02959s[s], encoded by NA.
- -> 0.355091 SMCFA-blood-pool [extracellular] + Major Nutrient in Blood Serum. UPKm02909s[s], encoded by NA.
- -> 0.355091 NEFA blood pool in [extracellular] + Major Nutrient in Blood Serum. UPKm02560s[s], encoded by NA.
- -> 1.08584 glycerol [extracellular] + Major Nutrient in Blood Serum. UPKm01983s[s], encoded by NA.
- -> 0.288628 11-deoxycortisol [extracellular] + Side Nutrient in Blood Serum. UPKm00295s[s], encoded by NA.
- 10 Side Nutrient in Blood Serum ->. EX_sideNutr, encoded by NA.
- -> 0.302602 11-deoxycorticosterone [extracellular] + Side Nutrient in Blood Serum. UPKm00294s[s], encoded by NA.
- -> 0.298095 12(S)-HPETE [extracellular] + Side Nutrient in Blood Serum. UPKm00309s[s], encoded by NA.
- -> 0.218959 1,2-Diacyl-Sn-Glycerol (Didodecanoyl, N-C12:0) [extracellular] + Side Nutrient in Blood Serum. UPK12dgr120_s[s], encoded by NA.
- -> 0.246576 12-Dehydrocholic acid; 12-Oxodeoxycholic acid; 12oxo-3alpha,7alpha-Dihydroxy-5beta-cholan-24-oic acid [extracellular] + Side Nutrient in Blood Serum. UPK12dhchol_s[s], encoded by NA.
- -> 0.313024 12-hydroxy-arachidonate [extracellular] + Side Nutrient in Blood Serum. UPKm00324s[s], encoded by NA.
- -> 0.121947 12-HT or M-VI, 12-hydroxy tacrolimus [extracellular] + Side Nutrient in Blood Serum. UPK12htacr_s[s], encoded by NA.
- -> 1.31414 propane-1,2-diol [extracellular] + Side Nutrient in Blood Serum. UPKm02771s[s], encoded by NA.
- -> 0.12887 13,31-O-Didesmethyl-tacrolimus [extracellular] + Side Nutrient in Blood Serum. UPK1331tacr_s[s], encoded by NA.
- -> 0.333964 13-cis-retinoate [extracellular] + Side Nutrient in Blood Serum. UPKm00350s[s], encoded by NA.
- -> 1.31334 1,3-diaminopropane [extracellular] + Side Nutrient in Blood Serum. UPKm00248s[s], encoded by NA.
- -> 0.126582 13-O-desmethyl tacrolimus, 13-DMT or M-I [extracellular] + Side Nutrient in Blood Serum. UPK13dmt_s[s], encoded by NA.
- -> 0.279508 1,4-Dihydroxy-midazolam [extracellular] + Side Nutrient in Blood Serum. UPK14hmdz_s[s], encoded by NA.
- -> 0.12887 13,15-O-didesmethyl tacrolimus [extracellular] + Side Nutrient in Blood Serum. UPK1513tacr_s[s], encoded by NA.
- -> 0.12887 15,31-O-Didesmethyl-tacrolimus [extracellular] + Side Nutrient in Blood Serum. UPK1531tacr_s[s], encoded by NA.
- -> 0.298095 15(S)-HPETE [extracellular] + Side Nutrient in Blood Serum. UPKm00380s[s], encoded by NA.
- -> 0.126582 15-DMT or M-III, 15-O-desmethyl tacrolimus [extracellular] + Side Nutrient in Blood Serum. UPK15dmt_s[s], encoded by NA.
- -> 0.284525 15-Keto-Prostaglandin F2A [extracellular] + Side Nutrient in Blood Serum. UPK15kprostgf2_s[s], encoded by NA.
- -> 0.300767 17alpha-hydroxypregnenolone [extracellular] + Side Nutrient in Blood Serum. UPKm00408s[s], encoded by NA.
- -> 0.302602 17alpha-hydroxyprogesterone [extracellular] + Side Nutrient in Blood Serum. UPKm00409s[s], encoded by NA.
- -> 0.313024 18-hydroxy-arachidonate [extracellular] + Side Nutrient in Blood Serum. UPKm00428s[s], encoded by NA.
- -> 0.233288 1-alpha,25-dihydroxyvitamin D2 [extracellular] + Side Nutrient in Blood Serum. UPKm00519s[s], encoded by NA.
- -> 0.240013 calcitriol [extracellular] + Side Nutrient in Blood Serum. UPKm01417s[s], encoded by NA.
- -> 0.196561 1-Acyl Phosphoglycerol [extracellular] + Side Nutrient in Blood Serum. UPK1glyc_hs_s[s], encoded by NA.
- -> 0.451924 1-hydroxy S-ibuprofen [extracellular] + Side Nutrient in Blood Serum. UPK1hibup_S_s[s], encoded by NA.
- -> 0.251634 1-hydroxy S-ibuprofen-glucuronide [extracellular] + Side Nutrient in Blood Serum. UPK1hibupglu_S_s[s], encoded by NA.
- -> 0.193465 1'-OH-midazolam-glucuronide [extracellular] + Side Nutrient in Blood Serum. UPK1hmdgluc_s[s], encoded by NA.
- -> 0.292593 1'-OH-midazolam [extracellular] + Side Nutrient in Blood Serum. UPK1ohmdz_s[s], encoded by NA.
- -> 0.300767 21-Hydroxypregnenolone [extracellular] + Side Nutrient in Blood Serum. UPK21hprgnlone_s[s], encoded by NA.
- -> 0.327696 2,3-cyclic-UMP [extracellular] + Side Nutrient in Blood Serum. UPKm00570s[s], encoded by NA.
- -> 0.762477 2-Hydroxy-3-Methyl-Valerate [extracellular] + Side Nutrient in Blood Serum. UPK2h3mv_s[s], encoded by NA.
- -> 0.174325 2-hydroxy-atorvastatin-acid / ortho-hydroxy-atorvastatin acid [extracellular] + Side Nutrient in Blood Serum. UPK2hatvacid_s[s], encoded by NA.
- -> 0.133375 2-hydroxy-atorvastatin-acyl-glucuronide [extracellular] + Side Nutrient in Blood Serum. UPK2hatvacidgluc_s[s], encoded by NA.
- -> 0.179651 2-hydroxy-atorvastatin-lactone / ortho-hydroxy-atorvastatin lactone [extracellular] + Side Nutrient in Blood Serum. UPK2hatvlac_s[s], encoded by NA.
- -> 0.136658 2-hydroxy-atorvastatin-lactone-glucuronide [extracellular] + Side Nutrient in Blood Serum. UPK2hatvlacgluc_s[s], encoded by NA.
- -> 0.451924 2-hydroxy-R-ibuprofen [extracellular] + Side Nutrient in Blood Serum. UPK2hibup_R_s[s], encoded by NA.
- -> 0.451924 2-hydroxy-S-ibuprofen [extracellular] + Side Nutrient in Blood Serum. UPK2hibup_S_s[s], encoded by NA.
- -> 0.251634 2-hydroxy S-ibuprofen-glucuronide [extracellular] + Side Nutrient in Blood Serum. UPK2hibupglu_S_s[s], encoded by NA.
- -> 0.853791 2-Hydroxy-Isovalerate [extracellular] + Side Nutrient in Blood Serum. UPK2hiv_s[s], encoded by NA.
- -> 0.762477 2-Hydroxy-Isocaproate [extracellular] + Side Nutrient in Blood Serum. UPK2hxic_L_s[s], encoded by NA.
- -> 0.684464 2-Hydroxy-Glutarate [extracellular] + Side Nutrient in Blood Serum. UPK2hydog_s[s], encoded by NA.
- -> 0.66163 2-hydroxyphenylacetate [extracellular] + Side Nutrient in Blood Serum. UPKm00654s[s], encoded by NA.
- -> 0.853791 2-Methyl-3-Hydroxy-Butyrate [extracellular] + Side Nutrient in Blood Serum. UPK2m3hbu_s[s], encoded by NA.
- -> 0.762477 2-Methyl-3-Hydroxy-Valerate [extracellular] + Side Nutrient in Blood Serum. UPK2m3hvac_s[s], encoded by NA.
- -> 0.989297 2-oxobutyrate [extracellular] + Side Nutrient in Blood Serum. UPKm00671s[s], encoded by NA.
- -> 0.632469 2-oxoadipate [extracellular] + Side Nutrient in Blood Serum. UPKm00670s[s], encoded by NA.
- -> 0.546346 2-phospho-D-glycerate [extracellular] + Side Nutrient in Blood Serum. UPKm00674s[s], encoded by NA.
- -> 0.126582 31-DMT or M-II, 31-O-desmethyl tacrolimus [extracellular] + Side Nutrient in Blood Serum. UPK31dmt_s[s], encoded by NA.
- -> 0.546029 3,4-dihydroxymandelate [extracellular] + Side Nutrient in Blood Serum. UPKm00727s[s], encoded by NA.
- -> 0.648653 3,4-Dihydroxyphenylethanol [extracellular] + Side Nutrient in Blood Serum. UPK34dhpe_s[s], encoded by NA.
- -> 0.598297 3,4-dihydroxyphenylacetate [extracellular] + Side Nutrient in Blood Serum. UPKm00729s[s], encoded by NA.
- -> 0.551974 4-hydroxyphenyllactate [extracellular] + Side Nutrient in Blood Serum. UPKm01004s[s], encoded by NA.
- -> 0.558185 4-hydroxyphenylpyruvate [extracellular] + Side Nutrient in Blood Serum. UPKm01005s[s], encoded by NA.
- -> 0.209421 3'-alpha,5'beta-dihydroxy-pravastatin / 3'-alpha5'beta6'beta-trihydroxy pravastatin [extracellular] + Side Nutrient in Blood Serum. UPK35dhpvs_s[s], encoded by NA.
- -> 0.230955 3,5-diiodo-L-tyrosine [extracellular] + Side Nutrient in Blood Serum. UPKm00739s[s], encoded by NA.
- -> 0.220951 3',5'-dihydrodiol-simvastatin-lactone form [extracellular] + Side Nutrient in Blood Serum. UPK35dsmv_s[s], encoded by NA.
- -> 0.404381 3-Hydroxy Butyryl Carnitine [extracellular] + Side Nutrient in Blood Serum. UPK3bcrn_s[s], encoded by NA.
- -> 0.278159 3-Hydroxydodecanoylcarnitine [extracellular] + Side Nutrient in Blood Serum. UPK3ddcrn_s[s], encoded by NA.
- -> 0.301702 3-Hydroxydecanoylcarnitine [extracellular] + Side Nutrient in Blood Serum. UPK3deccrn_s[s], encoded by NA.
- -> 0.256703 3-Dehydrochenodeoxychollyc acid; 7oxo-3alpha-hydroxy-5beta-cholan-24-oic acid [extracellular] + Side Nutrient in Blood Serum. UPK3dhcdchol_s[s], encoded by NA.
- -> 0.246576 3-Dehydrocholic acid; 3oxo-7alpha,12alpha-Dihydroxy-5beta-cholan-24-oic acid [extracellular] + Side Nutrient in Blood Serum. UPK3dhchol_s[s], encoded by NA.
- -> 0.256703 3-dehydro-Deoxycholate [extracellular] + Side Nutrient in Blood Serum. UPK3dhdchol_s[s], encoded by NA.
- -> 0.267697 3-dehydro-Lithocholate [extracellular] + Side Nutrient in Blood Serum. UPK3dhlchol_s[s], encoded by NA.
- -> 0.624506 3-Hydroxy-3-Methyl-Glutarate [extracellular] + Side Nutrient in Blood Serum. UPK3h3mglt_s[s], encoded by NA.
- -> 0.624506 3-Hydroxy-Adipate [extracellular] + Side Nutrient in Blood Serum. UPK3hadpac_s[s], encoded by NA.
- -> 0.653008 3-hydroxyanthranilate [extracellular] + Side Nutrient in Blood Serum. UPKm00775s[s], encoded by NA.
- -> 0.612922 3-Hydroxycinnamic Acid [extracellular] + Side Nutrient in Blood Serum. UPK3hcinnm_s[s], encoded by NA.
- -> 0.241781 3-Hydroxyhexadecenoylcarnitine [extracellular] + Side Nutrient in Blood Serum. UPK3hdececrn_s[s], encoded by NA.
- -> 0.240608 3-Hydroxyhexadecanoylcarnitine [extracellular] + Side Nutrient in Blood Serum. UPK3hexdcrn_s[s], encoded by NA.
- -> 0.451924 3-hydroxy R-ibuprofen [extracellular] + Side Nutrient in Blood Serum. UPK3hibup_R_s[s], encoded by NA.
- -> 0.451924 3-hydroxy S-ibuprofen [extracellular] + Side Nutrient in Blood Serum. UPK3hibup_S_s[s], encoded by NA.
- -> 0.251634 3-hydroxy S-ibuprofen-glucuronide [extracellular] + Side Nutrient in Blood Serum. UPK3hibupglu_S_s[s], encoded by NA.
- -> 0.853791 3-Hydroxyisovaleric Acid [extracellular] + Side Nutrient in Blood Serum. UPK3hivac_s[s], encoded by NA.
- -> 0.228543 3''-hydroxy-lovastatin acid form [extracellular] + Side Nutrient in Blood Serum. UPK3hlvstacid_s[s], encoded by NA.
- -> 0.969953 3-hydroxyisobutyrate [extracellular] + Side Nutrient in Blood Serum. UPKm00784s[s], encoded by NA.
- -> 1.1227 hydracrylate [extracellular] + Side Nutrient in Blood Serum. UPKm02142s[s], encoded by NA.
- -> 0.605442 3-Hydroxyphenylpropionic Acid (3-Hppa) [extracellular] + Side Nutrient in Blood Serum. UPK3hppa_s[s], encoded by NA.
- -> 0.605442 3-(3-Hydroxy-Phenyl)Propionate [extracellular] + Side Nutrient in Blood Serum. UPK3hpppn_s[s], encoded by NA.
- -> 0.280673 3-(3-Hydroxy-Phenyl)Propionate Hydroxy Derivative Glucuronide [extracellular] + Side Nutrient in Blood Serum. UPK3hpppnohgluc_s[s], encoded by NA.
- -> 0.216209 3'-S-hydroxy-pravastatin [extracellular] + Side Nutrient in Blood Serum. UPK3hpvs_s[s], encoded by NA.
- -> 0.267087 3'-S-hydroxy-pravastatin-tetranor [extracellular] + Side Nutrient in Blood Serum. UPK3hpvstet_s[s], encoded by NA.
- -> 0.221444 3'-hydroxy-simvastatin-acid form [extracellular] + Side Nutrient in Blood Serum. UPK3hsmvacid_s[s], encoded by NA.
- -> 0.223956 3-alpha-iso-pravastatin [extracellular] + Side Nutrient in Blood Serum. UPK3ispvs_s[s], encoded by NA.
- -> 0.32564 3-iodo-L-tyrosine [extracellular] + Side Nutrient in Blood Serum. UPKm00807s[s], encoded by NA.
- -> 0.382675 3-Hydroxy-Isovaleryl Carnitine [extracellular] + Side Nutrient in Blood Serum. UPK3ivcrn_s[s], encoded by NA.
- -> 0.703674 3-Methyl-Glutaconate [extracellular] + Side Nutrient in Blood Serum. UPK3mglutac_s[s], encoded by NA.
- -> 0.693832 3-Methyl-Glutarate [extracellular] + Side Nutrient in Blood Serum. UPK3mglutr_s[s], encoded by NA.
- -> 0.591075 3-Methylhistidine [extracellular] + Side Nutrient in Blood Serum. UPK3mhis_s[s], encoded by NA.
- -> 0.868743 3-methyl-2-oxobutyrate [extracellular] + Side Nutrient in Blood Serum. UPKm00824s[s], encoded by NA.
- -> 0.774379 2-oxo-3-methylvalerate [extracellular] + Side Nutrient in Blood Serum. UPKm00669s[s], encoded by NA.
- -> 0.507183 vanillylmandelate [extracellular] + Side Nutrient in Blood Serum. UPKm03136s[s], encoded by NA.
- -> 0.594475 3-methoxytyramine [extracellular] + Side Nutrient in Blood Serum. UPKm00821s[s], encoded by NA.
- -> 0.959942 3-Methyl-Thio-Propionate [extracellular] + Side Nutrient in Blood Serum. UPK3mtp_s[s], encoded by NA.
- -> 0.227461 3-Hydroxyoctadecadienoylcarnitine [extracellular] + Side Nutrient in Blood Serum. UPK3octdec2crn_s[s], encoded by NA.
- -> 0.225394 3-Hydroxyoctadecanoyl Carnitine [extracellular] + Side Nutrient in Blood Serum. UPK3octdeccrn_s[s], encoded by NA.
- -> 0.226423 3-Hydroxy-Octadecenoyl Carnitine [extracellular] + Side Nutrient in Blood Serum. UPK3octdece1crn_s[s], encoded by NA.
- -> 0.598213 3-hydroxy-acetaminophen [extracellular] + Side Nutrient in Blood Serum. UPK3ohacmp_s[s], encoded by NA.
- -> 0.684464 3-Hydroxy-Glutarate [extracellular] + Side Nutrient in Blood Serum. UPK3ohglutac_s[s], encoded by NA.
- -> 0.462462 3-Hydroxy-Sebacic Acid [extracellular] + Side Nutrient in Blood Serum. UPK3ohsebac_s[s], encoded by NA.
- -> 0.531405 3-Hydoxy-Suberic Acid [extracellular] + Side Nutrient in Blood Serum. UPK3ohsubac_s[s], encoded by NA.
- -> 0.546346 3-phospho-D-glycerate [extracellular] + Side Nutrient in Blood Serum. UPKm00913s[s], encoded by NA.
- -> 0.258024 3-Hydroxy-Tetradecanoyl Carnitine [extracellular] + Side Nutrient in Blood Serum. UPK3tdcrn_s[s], encoded by NA.
- -> 0.259373 3-Hydroxy Tetradecenoyl-7-Carnitine [extracellular] + Side Nutrient in Blood Serum. UPK3tetd7ecoacrn_s[s], encoded by NA.
- -> 0.242965 3-Hydroxy Trans7,10-Hexadecadienoyl Carnitine [extracellular] + Side Nutrient in Blood Serum. UPK3thexddcoacrn_s[s], encoded by NA.
- -> 0.260737 3-Hydroxy Trans5,8Tetradecadienoyl Carnitine [extracellular] + Side Nutrient in Blood Serum. UPK3ttetddcoacrn_s[s], encoded by NA.
- -> 0.688999 3-ureidoisobutyrate [extracellular] + Side Nutrient in Blood Serum. UPKm00922s[s], encoded by NA.
- -> 0.310397 3-UMP [extracellular] + Side Nutrient in Blood Serum. UPKm00921s[s], encoded by NA.
- -> 0.69372 4-acetamidobutanoate [extracellular] + Side Nutrient in Blood Serum. UPKm00952s[s], encoded by NA.
- -> 1.13469 4-aminobutanal [extracellular] + Side Nutrient in Blood Serum. UPKm00969s[s], encoded by NA.
- -> 0.295502 4-beta-OH-gliclazide [extracellular] + Side Nutrient in Blood Serum. UPK4bhglz_s[s], encoded by NA.
- -> 0.219554 4-S-Glutathionyl-5,6-Dihydroxyindoline [extracellular] + Side Nutrient in Blood Serum. UPK4glu56dihdind_s[s], encoded by NA.
- -> 0.174325 4-hydroxy-atorvastatin-acid / para-hydroxy-atorvastatin acid [extracellular] + Side Nutrient in Blood Serum. UPK4hatvacid_s[s], encoded by NA.
- -> 0.179651 4-hydroxy-atorvastatin-lactone / para-hydroxy-atorvastatin lactone [extracellular] + Side Nutrient in Blood Serum. UPK4hatvlac_s[s], encoded by NA.
- -> 0.729315 4-hydroxybenzoate [extracellular] + Side Nutrient in Blood Serum. UPKm00995s[s], encoded by NA.
- -> 0.193465 4-OH-midazolam-glucuronide [extracellular] + Side Nutrient in Blood Serum. UPK4hmdgluc_s[s], encoded by NA.
- -> 0.762594 trans-4-hydroxy-L-proline [extracellular] + Side Nutrient in Blood Serum. UPKm03037s[s], encoded by NA.
- -> 0.774379 4-methyl-2-oxopentanoate [extracellular] + Side Nutrient in Blood Serum. UPKm01013s[s], encoded by NA.
- -> 0.969953 4-Hydroxy-Butyrate [extracellular] + Side Nutrient in Blood Serum. UPK4ohbut_s[s], encoded by NA.
- -> 0.292593 4-OH-midazolam [extracellular] + Side Nutrient in Blood Serum. UPK4ohmdz_s[s], encoded by NA.
- -> 0.688697 gamma-butyrobetaine [extracellular] + Side Nutrient in Blood Serum. UPKm01922s[s], encoded by NA.
- -> 0.20898 3-keto-5,6,-dihydroxy-pravastatin [extracellular] + Side Nutrient in Blood Serum. UPK56dhpvs_s[s], encoded by NA.
- -> 0.780452 dihydrothymine [extracellular] + Side Nutrient in Blood Serum. UPKm01705s[s], encoded by NA.
- -> 0.876394 5,6-Dihydrouracil [extracellular] + Side Nutrient in Blood Serum. UPKm01052s[s], encoded by NA.
- -> 0.216209 5,6-epoxy-3-alpha-iso-pravastatin [extracellular] + Side Nutrient in Blood Serum. UPK56eppvs_s[s], encoded by NA.
- -> 0.298095 5(S)-HPETE [extracellular] + Side Nutrient in Blood Serum. UPKm01042s[s], encoded by NA.
- -> 0.762594 5-amino-2-oxopentanoic acid [extracellular] + Side Nutrient in Blood Serum. UPKm01073s[s], encoded by NA.
- -> 0.762594 5-aminolevulinate [extracellular] + Side Nutrient in Blood Serum. UPKm01074s[s], encoded by NA.
- -> 0.365854 5-S-Cysteinyldopamine [extracellular] + Side Nutrient in Blood Serum. UPK5cysdopa_s[s], encoded by NA.
- -> 0.267819 5-S-Cysteinylglycine Dopa [extracellular] + Side Nutrient in Blood Serum. UPK5cysgly34dhphe_s[s], encoded by NA.
- -> 0.331731 5,8,11,14,17-Eicosapentenoic Acid [extracellular] + Side Nutrient in Blood Serum. UPK5eipenc_s[s], encoded by NA.
- -> 0.577461 5-guanidino-2-oxopentanoate [extracellular] + Side Nutrient in Blood Serum. UPKm01101s[s], encoded by NA.
- -> 0.525822 5-hydroxyindoleacetate [extracellular] + Side Nutrient in Blood Serum. UPKm01103s[s], encoded by NA.
- -> 0.336318 5-methylthioadenosine [extracellular] + Side Nutrient in Blood Serum. UPKm01116s[s], encoded by NA.
- -> 0.222492 5-hydroxy-fluvastatin [extracellular] + Side Nutrient in Blood Serum. UPK5ohfvs_s[s], encoded by NA.
- -> 0.16011 5-hydroxy-fluvastatin-glucuronide [extracellular] + Side Nutrient in Blood Serum. UPK5ohfvsglu_s[s], encoded by NA.
- -> 0.762477 5-Hydroxyhexanoic Acid [extracellular] + Side Nutrient in Blood Serum. UPK5ohhexa_s[s], encoded by NA.
- -> 0.780594 5-oxoproline [extracellular] + Side Nutrient in Blood Serum. UPKm01127s[s], encoded by NA.
- -> 0.295502 6-alpha-OH-gliclazide [extracellular] + Side Nutrient in Blood Serum. UPK6ahglz_s[s], encoded by NA.
- -> 0.295502 6-beta-OH-gliclazide [extracellular] + Side Nutrient in Blood Serum. UPK6bhglz_s[s], encoded by NA.
- -> 0.194732 6-beta-OH-gliclazide-glucuronide [extracellular] + Side Nutrient in Blood Serum. UPK6bhglzglc_s[s], encoded by NA.
- -> 0.215259 6'-beta-carboxy-simvastatin-acid form [extracellular] + Side Nutrient in Blood Serum. UPK6csmvacid_s[s], encoded by NA.
- -> 0.223956 6-epipravastatin [extracellular] + Side Nutrient in Blood Serum. UPK6epvs_s[s], encoded by NA.
- -> 0.237786 6'-beta-hydroxy-lovastatin lactone form [extracellular] + Side Nutrient in Blood Serum. UPK6hlvst_s[s], encoded by NA.
- -> 0.221444 6'-beta-hydroxy-methyl-simvastatin-acid form [extracellular] + Side Nutrient in Blood Serum. UPK6hmsmvacid_s[s], encoded by NA.
- -> 0.402768 6-hydroxymelatonin [extracellular] + Side Nutrient in Blood Serum. UPKm01161s[s], encoded by NA.
- -> 0.221444 6'-beta-hydroxy simvastatin acid [extracellular] + Side Nutrient in Blood Serum. UPK6hsmvacid_s[s], encoded by NA.
- -> 0.238357 6'-exomethylene-lovastatin-acid form [extracellular] + Side Nutrient in Blood Serum. UPK6melvacid_s[s], encoded by NA.
- -> 0.248428 6'-exomethylene-lovastatin lactone form [extracellular] + Side Nutrient in Blood Serum. UPK6melvst_s[s], encoded by NA.
- -> 0.222492 6-hydroxy-fluvastatin [extracellular] + Side Nutrient in Blood Serum. UPK6ohfvs_s[s], encoded by NA.
- -> 0.16011 6-hydroxy-fluvastatin-glucuronide [extracellular] + Side Nutrient in Blood Serum. UPK6ohfvsglu_s[s], encoded by NA.
- -> 0.295502 7-alpha-OH-gliclazide [extracellular] + Side Nutrient in Blood Serum. UPK7ahglz_s[s], encoded by NA.
- -> 0.295502 7-beta-OH-gliclazide [extracellular] + Side Nutrient in Blood Serum. UPK7bhglz_s[s], encoded by NA.
- -> 0.194732 7-beta-OH-gliclazide-glucuronide [extracellular] + Side Nutrient in Blood Serum. UPK7bhglzglc_s[s], encoded by NA.
- -> 0.256703 7-Dehydrochenodeoxycholic acid; 7oxo-3alpha-hydroxy-5beta-cholan-24-oic acid [extracellular] + Side Nutrient in Blood Serum. UPK7dhcdchol_s[s], encoded by NA.
- -> 0.246576 7-Dehydrocholic acid; 7-Oxodeoxycholic acid; 7oxo-3alpha,12alpha-Dihydroxy-5beta-cholan-24-oic acid [extracellular] + Side Nutrient in Blood Serum. UPK7dhchol_s[s], encoded by NA.
- -> 0.259979 provitamin D3 [extracellular] + Side Nutrient in Blood Serum. UPKm02805s[s], encoded by NA.
- -> 0.216209 7-hydroxy-3-alpha-iso-pravastatin [extracellular] + Side Nutrient in Blood Serum. UPK7hpvs_s[s], encoded by NA.
- -> 0.256703 7-Ketolithocholate [extracellular] + Side Nutrient in Blood Serum. UPK7klitchol_s[s], encoded by NA.
- -> 0.62812 7-Hydroxy-Octanoate [extracellular] + Side Nutrient in Blood Serum. UPK7ohocata_s[s], encoded by NA.
- -> 0.181798 Fatty Acid 9-Cis-Retinol [extracellular] + Side Nutrient in Blood Serum. UPK9_cis_retfa_s[s], encoded by NA.
- -> 0.969735 (S)-2-aminobutanoate [extracellular] + Side Nutrient in Blood Serum. UPKm00169s[s], encoded by NA.
- -> 0.255381 Chenodeoxycholate [extracellular] + Side Nutrient in Blood Serum. UPKC02528_s[s], encoded by NA.
- -> 0.525643 N-acetylmethionine [extracellular] + Side Nutrient in Blood Serum. UPKm02540s[s], encoded by NA.
- -> 0.315972 5alpha-pregnane-3,20-dione [extracellular] + Side Nutrient in Blood Serum. UPKm01072s[s], encoded by NA.
- -> 0.321087 13(S)-HPODE [extracellular] + Side Nutrient in Blood Serum. UPKm00337s[s], encoded by NA.
- -> 0.313024 5(S)-HETE [extracellular] + Side Nutrient in Blood Serum. UPKm01040s[s], encoded by NA.
- -> 0.298095 hepoxilin A3 [extracellular] + Side Nutrient in Blood Serum. UPKm02096s[s], encoded by NA.
- -> 0.349198 2-hydroxyestrone [extracellular] + Side Nutrient in Blood Serum. UPKm00650s[s], encoded by NA.
- -> 0.332892 2-methoxyestrone [extracellular] + Side Nutrient in Blood Serum. UPKm00660s[s], encoded by NA.
- -> 0.349198 16alpha-hydroxyestrone [extracellular] + Side Nutrient in Blood Serum. UPKm00400s[s], encoded by NA.
- -> 0.346757 2-hydroxyestradiol-17beta [extracellular] + Side Nutrient in Blood Serum. UPKm00649s[s], encoded by NA.
- -> 0.330673 2-methoxyestradiol-17beta [extracellular] + Side Nutrient in Blood Serum. UPKm00659s[s], encoded by NA.
- -> 0.121552 uroporphyrin I [extracellular] + Side Nutrient in Blood Serum. UPKm03125s[s], encoded by NA.
- -> 0.299897 prostaglandin J2 [extracellular] + Side Nutrient in Blood Serum. UPKm02796s[s], encoded by NA.
- -> 0.284525 lipoxin A4 [extracellular] + Side Nutrient in Blood Serum. UPKm02395s[s], encoded by NA.
- -> 0.284525 lipoxin B4 [extracellular] + Side Nutrient in Blood Serum. UPKm02396s[s], encoded by NA.
- -> 0.537035 azelaic acid [extracellular] + Side Nutrient in Blood Serum. UPKm01372s[s], encoded by NA.
- -> 0.554857 salsolinol [extracellular] + Side Nutrient in Blood Serum. UPKm02875s[s], encoded by NA.
- -> 0.818979 picolinic acid [extracellular] + Side Nutrient in Blood Serum. UPKm02752s[s], encoded by NA.
- -> 0.287736 anandamide [extracellular] + Side Nutrient in Blood Serum. UPKm01335s[s], encoded by NA.
- -> 0.264164 2-arachidonoylglycerol [extracellular] + Side Nutrient in Blood Serum. UPKm00635s[s], encoded by NA.
- -> 0.313024 5,6-EET [extracellular] + Side Nutrient in Blood Serum. UPKm01054s[s], encoded by NA.
- -> 0.313024 8,9-EET [extracellular] + Side Nutrient in Blood Serum. UPKm01209s[s], encoded by NA.
- -> 0.313024 11,12-EET [extracellular] + Side Nutrient in Blood Serum. UPKm00279s[s], encoded by NA.
- -> 0.313024 14,15-EET [extracellular] + Side Nutrient in Blood Serum. UPKm00366s[s], encoded by NA.
- -> 0.338476 9(10)-EpOME [extracellular] + Side Nutrient in Blood Serum. UPKm01216s[s], encoded by NA.
- -> 0.338476 12(13)-EpOME [extracellular] + Side Nutrient in Blood Serum. UPKm00305s[s], encoded by NA.
- -> 0.714005 alloxan [extracellular] + Side Nutrient in Blood Serum. UPKm01315s[s], encoded by NA.
- -> 1.40735 malonic-dialdehyde [extracellular] + Side Nutrient in Blood Serum. UPKm02441s[s], encoded by NA.
- -> 0.270652 6-oxo-prostaglandin F1alpha [extracellular] + Side Nutrient in Blood Serum. UPKm01168s[s], encoded by NA.
- -> 0.35791 12(S)-HHT [extracellular] + Side Nutrient in Blood Serum. UPKm00308s[s], encoded by NA.
- -> 0.316121 5-S-cysteinyldopa [extracellular] + Side Nutrient in Blood Serum. UPKm01134s[s], encoded by NA.
- -> 0.220909 5beta-cholestane-3alpha,7alpha,12alpha,24s,25-pentol [extracellular] + Side Nutrient in Blood Serum. UPKm01087s[s], encoded by NA.
- -> 0.259979 8-Dehydrocholesterol [extracellular] + Side Nutrient in Blood Serum. UPKCE1297_s[s], encoded by NA.
- -> 0.616563 N-acetyl-L-cysteine [extracellular] + Side Nutrient in Blood Serum. UPKm02534s[s], encoded by NA.
- -> 0.24299 17alpha-hydroxypregnenolone sulfate [extracellular] + Side Nutrient in Blood Serum. UPKm00407s[s], encoded by NA.
- -> 0.846169 homocysteine-thiolactone [extracellular] + Side Nutrient in Blood Serum. UPKm02134s[s], encoded by NA.
- -> 0.272137 11-dehydro-thromboxane B2 [extracellular] + Side Nutrient in Blood Serum. UPKm00293s[s], encoded by NA.
- -> 0.768501 N-acetyl-L-alanine [extracellular] + Side Nutrient in Blood Serum. UPKm02530s[s], encoded by NA.
- -> 0.577539 N-acetyl-L-asparagine [extracellular] + Side Nutrient in Blood Serum. UPKm02531s[s], encoded by NA.
- -> 0.333964 9-cis-retinoate [extracellular] + Side Nutrient in Blood Serum. UPKm01231s[s], encoded by NA.
- -> 0.564325 5-hydroxytryptophol [extracellular] + Side Nutrient in Blood Serum. UPKm01110s[s], encoded by NA.
- -> 0.360568 3-carboxy-alpha-chromanol [extracellular] + Side Nutrient in Blood Serum. UPKm00766s[s], encoded by NA.
- -> 0.379775 gamma-carboxyethyl-hydroxychroman [extracellular] + Side Nutrient in Blood Serum. UPKm01923s[s], encoded by NA.
- -> 0.48939 spermine monoaldehyde [extracellular] + Side Nutrient in Blood Serum. UPKm02925s[s], encoded by NA.
- -> 0.683841 spermidine monoaldehyde 1 [extracellular] + Side Nutrient in Blood Serum. UPKm02921s[s], encoded by NA.
- -> 0.683841 spermidine monoaldehyde 2 [extracellular] + Side Nutrient in Blood Serum. UPKm02922s[s], encoded by NA.
- -> 0.693512 spermidine dialdehyde [extracellular] + Side Nutrient in Blood Serum. UPKm02920s[s], encoded by NA.
- -> 1.08579 Cyanosulfurous Acid Anion [extracellular] + Side Nutrient in Blood Serum. UPKCE1950_s[s], encoded by NA.
- -> 0.640103 4-hydroxy-2-nonenal [extracellular] + Side Nutrient in Blood Serum. UPKm00988s[s], encoded by NA.
- -> 1.33172 hypothiocyanite [extracellular] + Side Nutrient in Blood Serum. UPKm02158s[s], encoded by NA.
- -> 0.640363 3-methylcrotonoylglycine [extracellular] + Side Nutrient in Blood Serum. UPKm00825s[s], encoded by NA.
- -> 0.853791 beta-hydroxy-beta-methylbutyrate [extracellular] + Side Nutrient in Blood Serum. UPKm01392s[s], encoded by NA.
- -> 0.319022 9,10-hydroxyoctadec-12(Z)-enoate [extracellular] + Side Nutrient in Blood Serum. UPKm01220s[s], encoded by NA.
- -> 0.319022 12,13-hydroxyoctadec-9(z)-enoate [extracellular] + Side Nutrient in Blood Serum. UPKm00314s[s], encoded by NA.
- -> 0.601685 6,7-dihydroxy-1,2,3,4-tetrahydroisoquinoline [extracellular] + Side Nutrient in Blood Serum. UPKm01154s[s], encoded by NA.
- -> 0.473445 3-O-methyldopa [extracellular] + Side Nutrient in Blood Serum. UPKm00830s[s], encoded by NA.
- -> 0.341925 5alpha-androstane-3alpha,17beta-diol [extracellular] + Side Nutrient in Blood Serum. UPKm01065s[s], encoded by NA.
- -> 0.313972 allopregnanolone [extracellular] + Side Nutrient in Blood Serum. UPKm01314s[s], encoded by NA.
- -> 0.0909034 3-oxodocosanoyl-CoA [extracellular] + Side Nutrient in Blood Serum. UPKm00866s[s], encoded by NA.
- -> 0.298095 6-trans-LTB4 [extracellular] + Side Nutrient in Blood Serum. UPKm01172s[s], encoded by NA.
- -> 0.323089 cis-gondoic acid [extracellular] + Side Nutrient in Blood Serum. UPKm01584s[s], encoded by NA.
- -> 0.327353 (8Z,11Z,14Z)-Eicosatrienoic Acid [extracellular] + Side Nutrient in Blood Serum. UPKCE2516_s[s], encoded by NA.
- -> 0.311061 15(S)-HETrE [extracellular] + Side Nutrient in Blood Serum. UPKm00378s[s], encoded by NA.
- -> 0.418001 quinonoid dihydrobiopterin [extracellular] + Side Nutrient in Blood Serum. UPKm02823s[s], encoded by NA.
- -> 0.0676912 maltononaose [extracellular] + Side Nutrient in Blood Serum. UPKm02448s[s], encoded by NA.
- -> 0.115875 beta-casomorphin [extracellular] + Side Nutrient in Blood Serum. UPKm01387s[s], encoded by NA.
- -> 0.139699 neocasomorphin [extracellular] + Side Nutrient in Blood Serum. UPKm02563s[s], encoded by NA.
- -> 0.0643552 apelin-13 [extracellular] + Side Nutrient in Blood Serum. UPKm01348s[s], encoded by NA.
- -> 0.520307 O-methylhippurate [extracellular] + Side Nutrient in Blood Serum. UPKm02654s[s], encoded by NA.
- -> 1.90621 hypochlorite [extracellular] + Side Nutrient in Blood Serum. UPKm02156s[s], encoded by NA.
- -> 0.133362 beta-casomorphin (1-6) [extracellular] + Side Nutrient in Blood Serum. UPKm01386s[s], encoded by NA.
- -> 0.16593 neocasomorphin (1-5) [extracellular] + Side Nutrient in Blood Serum. UPKm02562s[s], encoded by NA.